Pathway: Metabolic pathways - Streptomyces liliifuscus (part 4 of 10)
KEGG pathway slf01100
Organism: Streptomyces liliifuscus (Prokaryotes > Bacteria > Actinomycetota > Streptomyces)
Derived from the reference map by orthology, which does not show that the pathway is active here.

## Cobalamin biosynthesis, anaerobic, uroporphyrinogen III => sirohydrochlorin => cobyrinate a,c-diamide (module M00924, partly present)
(10) Cobalt-dihydro-precorrin 6 <=> Cobalt-precorrin 7. Cobalt-dihydro-precorrin 6 + S-Adenosyl-L-methionine <=> Cobalt-precorrin 7 + S-Adenosyl-L-homocysteine + CO2 (R07774, EC 2.1.1.196). Catalysed by precorrin-6B C5,15-methyltransferase / cobalt-precorrin-6B C5,C15-methyltransferase: cbiE (JEQ17_35685), cbiE (JEQ17_37910).
(11) Cobalt-precorrin 7 <=> Cobalt-precorrin 8. Cobalt-precorrin 7 + S-Adenosyl-L-methionine <=> Cobalt-precorrin 8 + S-Adenosyl-L-homocysteine (R07775, EC 2.1.1.289). Catalysed by precorrin-6B C5,15-methyltransferase / cobalt-precorrin-6B C5,C15-methyltransferase: cbiE.
(12) Cobalt-precorrin 8 <=> Cobyrinate. Reaction R05814. No gene is listed for this step.
(13) Cobyrinate <=> Cob(II)yrinate a,c diamide. Cobyrinate + 2 L-Glutamine + 2 ATP + 2 H2O <=> Cob(II)yrinate a,c diamide + 2 L-Glutamate + 2 ADP + 2 Orthophosphate (R05815, EC 6.3.5.11). Catalysed by cobyrinic acid a,c-diamide synthase: JEQ17_35705.

## Tetrahydrofolate biosynthesis, GTP => THF (module M00126, partly present)
(1) GTP <=> Formamidopyrimidine nucleoside triphosphate. GTP + H2O <=> Formamidopyrimidine nucleoside triphosphate (R00428, EC 3.5.4.16). Catalysed by GTP cyclohydrolase IA: folE (JEQ17_26035), folE (JEQ17_49060).
(2) Formamidopyrimidine nucleoside triphosphate <=> 2,5-Diaminopyrimidine nucleoside triphosphate. Formamidopyrimidine nucleoside triphosphate + H2O <=> 2,5-Diaminopyrimidine nucleoside triphosphate + Formate (R05046, EC 3.5.4.16). Catalysed by GTP cyclohydrolase IA: folE.
(3) 2,5-Diaminopyrimidine nucleoside triphosphate <=> 2,5-Diamino-6-(5'-triphosphoryl-3',4'-trihydroxy-2'-oxopentyl)-amino-4-oxopyrimidine (R05048, EC 3.5.4.16). Catalysed by GTP cyclohydrolase IA: folE.
(4) 2,5-Diamino-6-(5'-triphosphoryl-3',4'-trihydroxy-2'-oxopentyl)-amino-4-oxopyrimidine <=> 7,8-Dihydroneopterin 3'-triphosphate. 7,8-Dihydroneopterin 3'-triphosphate + H2O <=> 2,5-Diamino-6-(5'-triphosphoryl-3',4'-trihydroxy-2'-oxopentyl)-amino-4-oxopyrimidine (R04639, EC 3.5.4.16). Catalysed by GTP cyclohydrolase IA: folE.
(5) 7,8-Dihydroneopterin 3'-triphosphate <=> Dihydroneopterin phosphate. Reaction R04638. No gene is listed for this step.
(6) Dihydroneopterin phosphate <=> 7,8-Dihydroneopterin. Reaction R04621. No gene is listed for this step.
* Alternative to steps 5-6: 7,8-Dihydroneopterin 3'-triphosphate <=> 7,8-Dihydroneopterin. 7,8-Dihydroneopterin 3'-triphosphate + 3 H2O <=> 7,8-Dihydroneopterin + 3 Orthophosphate (R04620, EC 3.1.3.1). Catalysed by alkaline phosphatase D: JEQ17_33025, JEQ17_34135, JEQ17_39510, JEQ17_45795.
(7) 7,8-Dihydroneopterin <=> 6-(Hydroxymethyl)-7,8-dihydropterin. 7,8-Dihydroneopterin <=> Glycolaldehyde + 6-(Hydroxymethyl)-7,8-dihydropterin (R03504, EC 4.1.2.25). Catalysed by 7,8-dihydroneopterin aldolase/epimerase/oxygenase: folB (JEQ17_26050).
(8) 6-(Hydroxymethyl)-7,8-dihydropterin <=> 6-Hydroxymethyl-7,8-dihydropterin diphosphate. ATP + 6-(Hydroxymethyl)-7,8-dihydropterin <=> AMP + 6-Hydroxymethyl-7,8-dihydropterin diphosphate (R03503, EC 2.7.6.3). Catalysed by 2-amino-4-hydroxy-6-hydroxymethyldihydropteridine diphosphokinase: folK (JEQ17_26045).
(9) From the product of step 7: 6-(Hydroxymethyl)-7,8-dihydropterin <=> Dihydropteroate. 6-(Hydroxymethyl)-7,8-dihydropterin + 4-Aminobenzoate <=> Dihydropteroate + H2O (R03066, EC 2.5.1.15). Catalysed by dihydropteroate synthase: folP (JEQ17_16935), folP (JEQ17_26060).
(10) From the product of step 8: 6-Hydroxymethyl-7,8-dihydropterin diphosphate <=> Dihydropteroate. 6-Hydroxymethyl-7,8-dihydropterin diphosphate + 4-Aminobenzoate <=> Diphosphate + Dihydropteroate (R03067, EC 2.5.1.15). Catalysed by dihydropteroate synthase: folP.
(11) Dihydropteroate <=> Dihydrofolate. ATP + Dihydropteroate + L-Glutamate <=> ADP + Orthophosphate + Dihydrofolate (R02237, EC 6.3.2.12, 6.3.2.17). Catalysed by dihydrofolate synthase / folylpolyglutamate synthase: JEQ17_30775.
(12) Dihydrofolate <=> Tetrahydrofolate. Reaction R00936 or R00939. No gene is listed for this step.

## Methionine biosynthesis, aspartate => homoserine => methionine (module M00017, partly present)
(1) L-Aspartate <=> 4-Phospho-L-aspartate. Reaction R00480 (JEQ17_25385), as in step 1 of module M00016.
(2) 4-Phospho-L-aspartate <=> L-Aspartate 4-semialdehyde. Reaction R02291 (JEQ17_25390, JEQ17_30485), as in step 2 of module M00016.
(3) L-Aspartate 4-semialdehyde <=> L-Homoserine. Reaction R01773 (JEQ17_00675, JEQ17_15780), as in step 3 of module M00018. Alternatively: Reaction R01775 (JEQ17_00675, JEQ17_15780), as in step 3 of module M00018.
(4) L-Homoserine <=> O-Succinyl-L-homoserine. Reaction R01777. No gene is listed for this step.
(5) O-Succinyl-L-homoserine <=> L-Cystathionine. O-Succinyl-L-homoserine + L-Cysteine <=> L-Cystathionine + Succinate (R03260, EC 2.5.1.48). Catalysed by cystathionine gamma-synthase: JEQ17_17680.
(6) From the product of step 3: L-Homoserine <=> O-Phospho-L-homoserine. Reaction R01771 (JEQ17_15770), as in step 4 of module M00018.
(7) O-Phospho-L-homoserine <=> L-Cystathionine. Reaction R13363. No gene is listed for this step.
(8) L-Cystathionine <=> L-Homocysteine. L-Cystathionine + H2O <=> L-Homocysteine + Ammonia + Pyruvate (R01286, EC 4.4.1.13). Catalysed by cysteine-S-conjugate beta-lyase: JEQ17_04565.
(9) L-Homocysteine <=> L-Methionine. 5-Methyltetrahydrofolate + L-Homocysteine <=> Tetrahydrofolate + L-Methionine (R00946, EC 2.1.1.13). Catalysed by 5-methyltetrahydrofolate--homocysteine methyltransferase: metH (JEQ17_37140). Alternatively: 5-Methyltetrahydropteroyltri-L-glutamate + L-Homocysteine <=> Tetrahydropteroyltri-L-glutamate + L-Methionine (R04405, EC 2.1.1.14). Catalysed by 5-methyltetrahydropteroyltriglutamate--homocysteine methyltransferase: metE (JEQ17_11225).

## Heme biosynthesis, plants and bacteria, glutamate => heme (module M00121, partly present)
(1) L-Glutamate <=> L-Glutamyl-tRNA(Glu). tRNA(Glu) + L-Glutamate + ATP <=> L-Glutamyl-tRNA(Glu) + Diphosphate + AMP (R05578, EC 6.1.1.17). Catalysed by glutamyl-tRNA synthetase: JEQ17_14685.
(2) L-Glutamyl-tRNA(Glu) <=> (S)-4-Amino-5-oxopentanoate. Reaction R04109 (JEQ17_26425), as in step 1 of module M00926.
(3) (S)-4-Amino-5-oxopentanoate <=> 5-Aminolevulinate. Reaction R02272 (JEQ17_08515, hemL), as in step 2 of module M00926.
(4) 5-Aminolevulinate <=> Porphobilinogen. Reaction R00036 (hemB), as in step 3 of module M00926.
(5) Porphobilinogen <=> Hydroxymethylbilane. Reaction R00084 (hemC), as in step 4 of module M00926.
(6) Hydroxymethylbilane <=> Uroporphyrinogen III. Reaction R03165 (JEQ17_28805, JEQ17_26435), as in step 5 of module M00926.
(7) Uroporphyrinogen III <=> Coproporphyrinogen III. Reaction R03197 (hemE), as in step 6 of module M00926.
(8) Coproporphyrinogen III <=> Protoporphyrinogen IX. Reaction R03220 or R06895. No gene is listed for this step.
(9) Protoporphyrinogen IX <=> Protoporphyrin. Protoporphyrinogen IX + 3 Oxygen <=> Protoporphyrin + 3 Hydrogen peroxide (R03222, EC 1.3.3.4). Catalysed by protoporphyrinogen/coproporphyrinogen III oxidase: hemG.
(10) Protoporphyrin <=> Heme. Protoporphyrin + Fe2+ <=> Heme + 2 H+ (R00310, EC 4.98.1.1). Catalysed by protoporphyrin/coproporphyrin ferrochelatase: JEQ17_13215.

## Lysine degradation, bacteria, L-lysine => glutarate => succinate/acetyl-CoA (module M00957, partly present)
(1) L-Lysine <=> 5-Aminopentanamide. L-Lysine + Oxygen <=> 5-Aminopentanamide + CO2 + H2O (R00449, EC 1.13.12.2). Catalysed by lysine 2-monooxygenase: JEQ17_38525.
(2) 5-Aminopentanamide <=> 5-Aminopentanoate. 5-Aminopentanamide + H2O <=> 5-Aminopentanoate + Ammonia (R02273, EC 3.5.1.30). Catalysed by 5-aminopentanamidase: JEQ17_38520.
(3) 5-Aminopentanoate <=> 5-Oxopentanoate. 5-Aminopentanoate + 2-Oxoglutarate <=> 5-Oxopentanoate + L-Glutamate (R02274, EC 2.6.1.48). Catalysed by 4-aminobutyrate aminotransferase / (S)-3-amino-2-methylpropionate transaminase / 5-aminovalerate transaminase: gabT.
(4) 5-Oxopentanoate <=> Glutarate. 5-Oxopentanoate + NAD+ + H2O <=> Glutarate + NADH + H+ (R02401, EC 1.2.1.20). Catalysed by succinate-semialdehyde dehydrogenase / glutarate-semialdehyde dehydrogenase: JEQ17_00680, JEQ17_05205, JEQ17_18880, JEQ17_43610.
(5) Glutarate + 2-Oxoglutarate <=> (S)-2-Hydroxyglutarate + Succinate. Reaction R12216. No gene is listed for this step.
(6) (S)-2-Hydroxyglutarate <=> 2-Oxoglutarate. (S)-2-Hydroxyglutarate + Quinone <=> 2-Oxoglutarate + Hydroquinone (R12217, EC 1.1.5.13). Catalysed by (S)-2-hydroxyglutarate dehydrogenase: lhgO (JEQ17_22045).
(7) From the product of step 4: Glutarate <=> Glutaryl-CoA. Reaction R13035. No gene is listed for this step.
(8) Glutaryl-CoA <=> Crotonoyl-CoA. Glutaryl-CoA + Electron-transferring flavoprotein <=> Crotonoyl-CoA + Reduced electron-transferring flavoprotein + CO2 (R02488, EC 1.3.8.6). Catalysed by glutaryl-CoA dehydrogenase: JEQ17_36355.
(9) Crotonoyl-CoA <=> (S)-3-Hydroxybutanoyl-CoA. Reaction R03026 (JEQ17_15230, JEQ17_08880), as in step 26 of module M00087.
(10) (S)-3-Hydroxybutanoyl-CoA <=> Acetoacetyl-CoA. Reaction R01975 (JEQ17_08880), as in step 27 of module M00087.
(11) Acetoacetyl-CoA <=> Acetyl-CoA. Reaction R00238 (JEQ17_03830, JEQ17_03840, JEQ17_08885, JEQ17_15560, JEQ17_19215, JEQ17_26815, JEQ17_32330, JEQ17_34405, JEQ17_44315, JEQ17_12645, JEQ17_32500, JEQ17_39230), as in step 28 of module M00087.

## Cobalamin biosynthesis, aerobic, uroporphyrinogen III => precorrin 2 => cobyrinate a,c-diamide (module M00925, partly present)
(1) Uroporphyrinogen III <=> Precorrin 2. Reaction R03194 (cobA, JEQ17_26435), as in step 6 of module M00846.
(2) Precorrin 2 <=> Precorrin 3A. S-Adenosyl-L-methionine + Precorrin 2 <=> S-Adenosyl-L-homocysteine + Precorrin 3A + H+ (R03948, EC 2.1.1.130). Catalysed by precorrin-2/cobalt-factor-2 C20-methyltransferase: cobI.
(3) Precorrin 3A <=> Precorrin 3B. Reaction R05217. No gene is listed for this step.
(4) Precorrin 3B <=> Precorrin 4. S-Adenosyl-L-methionine + Precorrin 3B <=> S-Adenosyl-L-homocysteine + Precorrin 4 (R05180, EC 2.1.1.131). Catalysed by cobalt-precorrin 5A hydrolase / cobalt-factor III methyltransferase / precorrin-3B C17-methyltransferase: cobJ.
(5) Precorrin 4 <=> Precorrin 5. S-Adenosyl-L-methionine + Precorrin 4 <=> S-Adenosyl-L-homocysteine + Precorrin 5 (R05181, EC 2.1.1.133). Catalysed by precorrin-4/cobalt-precorrin-4 C11-methyltransferase: cobM.
(6) Precorrin 5 <=> Precorrin 6X. Precorrin 6X + Acetate + S-Adenosyl-L-homocysteine <=> Precorrin 5 + S-Adenosyl-L-methionine + H2O (R05219, EC 2.1.1.152). Catalysed by precorrin-6A synthase: cobF (JEQ17_08125).
(7) Precorrin 6X <=> Precorrin 6Y. Precorrin 6Y + NADP+ <=> Precorrin 6X + NADPH + H+ (R05150, EC 1.3.1.54). Catalysed by precorrin-6A/cobalt-precorrin-6A reductase: JEQ17_08135.
(8) Precorrin 6Y <=> Precorrin 8X. 2 S-Adenosyl-L-methionine + Precorrin 6Y <=> 2 S-Adenosyl-L-homocysteine + Precorrin 8X + CO2 (R05149, EC 2.1.1.132). Catalysed by precorrin-6B C5,15-methyltransferase / cobalt-precorrin-6B C5,C15-methyltransferase: cbiE.
(9) Precorrin 8X <=> Hydrogenobyrinate. Reaction R05177. No gene is listed for this step.
(10) Hydrogenobyrinate <=> Hydrogenobyrinate a,c diamide. Hydrogenobyrinate + 2 L-Glutamine + 2 ATP + 2 H2O <=> Hydrogenobyrinate a,c diamide + 2 Orthophosphate + 2 L-Glutamate + 2 ADP (R05224, EC 6.3.5.9). Catalysed by cobyrinic acid a,c-diamide synthase: JEQ17_35705.
(11) Hydrogenobyrinate a,c diamide <=> Cob(II)yrinate a,c diamide. Hydrogenobyrinate a,c diamide + Cobalt ion + ATP + H2O <=> Cob(II)yrinate a,c diamide + Orthophosphate + ADP + H+ (R05227, EC 6.6.1.2). Catalysed by cobaltochelatase CobN: cobN (JEQ17_35720).

## Methionine salvage pathway (module M00034, partly present)
(1) L-Methionine <=> S-Adenosyl-L-methionine. Reaction R00177 (JEQ17_38385), as in step 1 of module M00035.
(2) S-Adenosyl-L-methionine <=> S-Adenosylmethioninamine. Reaction R00178. No gene is listed for this step.
(3) S-Adenosylmethioninamine <=> 5'-Methylthioadenosine. S-Adenosylmethioninamine + Putrescine <=> 5'-Methylthioadenosine + Spermidine (R01920, EC 2.5.1.16). Catalysed by spermidine synthase: JEQ17_25125.
(4) 5'-Methylthioadenosine <=> 5-Methylthio-D-ribose. Reaction R01401. No gene is listed for this step.
(5) 5-Methylthio-D-ribose <=> S-Methyl-5-thio-D-ribose 1-phosphate. ATP + 5-Methylthio-D-ribose <=> ADP + S-Methyl-5-thio-D-ribose 1-phosphate (R04143, EC 2.7.1.100). Catalysed by 5-methylthioribose kinase: mtnK (JEQ17_37115).
* Alternative to steps 4-5: 5'-Methylthioadenosine <=> S-Methyl-5-thio-D-ribose 1-phosphate. 5'-Methylthioadenosine + Orthophosphate <=> Adenine + S-Methyl-5-thio-D-ribose 1-phosphate (R01402, EC 2.4.2.28). Catalysed by 5'-methylthioadenosine phosphorylase: JEQ17_19800; purine-nucleoside/S-methyl-5'-thioadenosine phosphorylase / adenosine deaminase: pgeF.
(6) S-Methyl-5-thio-D-ribose 1-phosphate <=> S-Methyl-5-thio-D-ribulose 1-phosphate (R04420, EC 5.3.1.23). Catalysed by methylthioribose-1-phosphate isomerase: mtnA (JEQ17_28470), mtnA (JEQ17_37080).
(7) S-Methyl-5-thio-D-ribulose 1-phosphate <=> 2,3-Diketo-5-methylthiopentyl-1-phosphate. S-Methyl-5-thio-D-ribulose 1-phosphate <=> 2,3-Diketo-5-methylthiopentyl-1-phosphate + H2O (R07392, EC 4.2.1.109). Catalysed by methylthioribulose-1-phosphate dehydratase: mtnB (JEQ17_37085).
(8) 2,3-Diketo-5-methylthiopentyl-1-phosphate <=> 2-Hydroxy-3-keto-5-methylthiopentenyl-1-phosphate. Reaction R07393. No gene is listed for this step.
(9) 2-Hydroxy-3-keto-5-methylthiopentenyl-1-phosphate <=> 1,2-Dihydroxy-5-(methylthio)pent-1-en-3-one. Reaction R07394. No gene is listed for this step.
* Alternative to steps 8-9: 2,3-Diketo-5-methylthiopentyl-1-phosphate <=> 1,2-Dihydroxy-5-(methylthio)pent-1-en-3-one. 2,3-Diketo-5-methylthiopentyl-1-phosphate + H2O <=> 1,2-Dihydroxy-5-(methylthio)pent-1-en-3-one + Orthophosphate (R07395, EC 3.1.3.77). Catalysed by enolase-phosphatase E1: mtnC (JEQ17_37090).
(10) 1,2-Dihydroxy-5-(methylthio)pent-1-en-3-one <=> 4-Methylthio-2-oxobutanoic acid. 1,2-Dihydroxy-5-(methylthio)pent-1-en-3-one + Oxygen <=> 4-Methylthio-2-oxobutanoic acid + Formate (R07364, EC 1.13.11.54). Catalysed by 1,2-dihydroxy-3-keto-5-methylthiopentene dioxygenase: JEQ17_37095.
(11) 4-Methylthio-2-oxobutanoic acid => L-Methionine. Reaction R07396 or R12507. No gene is listed for this step.

## Leucine degradation, leucine => acetoacetate + acetyl-CoA (module M00036, partly present)
(1) L-Leucine <=> 4-Methyl-2-oxopentanoate. L-Leucine + 2-Oxoglutarate <=> 4-Methyl-2-oxopentanoate + L-Glutamate (R01090, EC 2.6.1.42). Catalysed by branched-chain amino acid aminotransferase: JEQ17_14870, JEQ17_37985, JEQ17_47270.
(2) 4-Methyl-2-oxopentanoate + Enzyme N6-(lipoyl)lysine => [Dihydrolipoyllysine-residue (2-methylpropanoyl)transferase] S-(3-methylbutanoyl)dihydrolipoyllysine. 4-Methyl-2-oxopentanoate + Thiamin diphosphate <=> 3-Methyl-1-hydroxybutyl-ThPP + CO2 (R07601, EC 1.2.4.4). Catalysed by 2-oxoisovalerate dehydrogenase E1 component subunit alpha: pdhA (JEQ17_23735), pdhA (JEQ17_23810); 2-oxoisovalerate dehydrogenase E1 component subunit beta: JEQ17_23740, JEQ17_23815. Then: 3-Methyl-1-hydroxybutyl-ThPP + Enzyme N6-(lipoyl)lysine <=> [Dihydrolipoyllysine-residue (2-methylpropanoyl)transferase] S-(3-methylbutanoyl)dihydrolipoyllysine + Thiamin diphosphate (R07602, EC 1.2.4.4). Catalysed by 2-oxoisovalerate dehydrogenase E1 component subunit alpha: pdhA; 2-oxoisovalerate dehydrogenase E1 component subunit beta: JEQ17_23740, JEQ17_23815.
(3) [Dihydrolipoyllysine-residue (2-methylpropanoyl)transferase] S-(3-methylbutanoyl)dihydrolipoyllysine <=> 3-Methylbutanoyl-CoA + Enzyme N6-(dihydrolipoyl)lysine. 3-Methylbutanoyl-CoA + Enzyme N6-(dihydrolipoyl)lysine <=> CoA + [Dihydrolipoyllysine-residue (2-methylpropanoyl)transferase] S-(3-methylbutanoyl)dihydrolipoyllysine (R04097, EC 2.3.1.168). Catalysed by 2-oxoisovalerate dehydrogenase E2 component (dihydrolipoyl transacylase): JEQ17_23745, JEQ17_23820.
(4) Enzyme N6-(dihydrolipoyl)lysine <=> Enzyme N6-(lipoyl)lysine. Reaction R07618 (lpdA), as in step 6 of module M00009.
(5) From the product of step 3: 3-Methylbutanoyl-CoA <=> 3-Methylcrotonyl-CoA. 3-Methylbutanoyl-CoA + FAD <=> 3-Methylcrotonyl-CoA + FADH2 (R04095, EC 1.3.8.7). Catalysed by acyl-CoA dehydrogenase: JEQ17_05425, JEQ17_36750.
(6) 3-Methylcrotonyl-CoA <=> 3-Methylglutaconyl-CoA. ATP + 3-Methylcrotonyl-CoA + HCO3- <=> ADP + Orthophosphate + 3-Methylglutaconyl-CoA (R04138, EC 6.4.1.4). Catalysed by 3-methylcrotonyl-CoA carboxylase alpha subunit: JEQ17_29740; 3-methylcrotonyl-CoA carboxylase beta subunit: JEQ17_29745.
(7) 3-Methylglutaconyl-CoA <=> (S)-3-Hydroxy-3-methylglutaryl-CoA. Reaction R02085. No gene is listed for this step.
(8) (S)-3-Hydroxy-3-methylglutaryl-CoA <=> Acetoacetate. (S)-3-Hydroxy-3-methylglutaryl-CoA <=> Acetyl-CoA + Acetoacetate (R01360, EC 4.1.3.4). Catalysed by hydroxymethylglutaryl-CoA lyase: JEQ17_29735.

## Methylaspartate cycle (module M00740, partly present)
(1) Oxaloacetate + Acetyl-CoA <=> Citrate. Reaction R00351 (JEQ17_13310, JEQ17_13315, JEQ17_20720, JEQ17_30000), as in step 1 of module M00009.
(2) Citrate <=> cis-Aconitate. Reaction R01325 (acnA), as in step 2 of module M00009.
(3) cis-Aconitate <=> Isocitrate. Reaction R01900 (acnA), as in step 2 of module M00009.
(4) Isocitrate <=> Oxalosuccinate. Reaction R01899 (JEQ17_43150), as in step 3 of module M00009.
(5) Oxalosuccinate <=> 2-Oxoglutarate. Reaction R00268 (JEQ17_43150), as in step 3 of module M00009.
(6) 2-Oxoglutarate <=> L-Glutamate. L-Glutamate + NADP+ + H2O <=> 2-Oxoglutarate + Ammonia + NADPH + H+ (R00248, EC 1.4.1.13, 1.4.1.3). Catalysed by glutamate dehydrogenase (NAD(P)+): JEQ17_08625; glutamate synthase (NADPH) large chain: gltB (JEQ17_34350); glutamate synthase (NADPH) small chain: JEQ17_34355, JEQ17_34820.
(7) L-Glutamate <=> L-threo-3-Methylaspartate. L-threo-3-Methylaspartate <=> L-Glutamate (R00262, EC 5.4.99.1). Catalysed by methylaspartate mutase sigma subunit: JEQ17_40480; methylaspartate mutase epsilon subunit: JEQ17_40485.
(8) L-threo-3-Methylaspartate <=> Mesaconate. Reaction R03696. No gene is listed for this step.
(9) Mesaconate <=> 2-Methylfumaryl-CoA. Reaction R10904. No gene is listed for this step.
(10) 2-Methylfumaryl-CoA <=> L-erythro-3-Methylmalyl-CoA. Reaction R05076. No gene is listed for this step.
(11) L-erythro-3-Methylmalyl-CoA <=> Glyoxylate. Reaction R00934. No gene is listed for this step.
(12) Glyoxylate + Acetyl-CoA <=> L-Malyl-CoA. Reaction R00473. No gene is listed for this step.
(13) L-Malyl-CoA <=> (S)-Malate. Reaction R10612. No gene is listed for this step.
(14) (S)-Malate <=> Oxaloacetate. Reaction R00342 (JEQ17_18605), as in step 10 of module M00009.

## Phenylacetate degradation, phenylaxetate => acetyl-CoA/succinyl-CoA (module M00878, partly present)
(1) Phenylacetic acid <=> Phenylacetyl-CoA. ATP + Phenylacetic acid + CoA <=> AMP + Diphosphate + Phenylacetyl-CoA (R02539, EC 6.2.1.30). Catalysed by phenylacetate-CoA ligase: JEQ17_04075, paaF (JEQ17_44290).
(2) Phenylacetyl-CoA <=> 2-(1,2-Epoxy-1,2-dihydrophenyl)acetyl-CoA. Phenylacetyl-CoA + Oxygen + NADPH + H+ <=> 2-(1,2-Epoxy-1,2-dihydrophenyl)acetyl-CoA + H2O + NADP+ (R09838, EC 1.14.13.149). Catalysed by ring-1,2-phenylacetyl-CoA epoxidase subunit PaaA: paaA (JEQ17_41870); ring-1,2-phenylacetyl-CoA epoxidase subunit PaaB: paaB (JEQ17_41875); ring-1,2-phenylacetyl-CoA epoxidase subunit PaaC: paaC (JEQ17_41880); ring-1,2-phenylacetyl-CoA epoxidase subunit PaaD: paaJ (JEQ17_41885); ring-1,2-phenylacetyl-CoA epoxidase subunit PaaE: paaK (JEQ17_41890).
(3) 2-(1,2-Epoxy-1,2-dihydrophenyl)acetyl-CoA <=> 2-Oxepin-2(3H)-ylideneacetyl-CoA (R09837, EC 5.3.3.18). Catalysed by 2-(1,2-epoxy-1,2-dihydrophenyl)acetyl-CoA isomerase: JEQ17_05410, JEQ17_16920, JEQ17_20550.
(4) 2-Oxepin-2(3H)-ylideneacetyl-CoA <=> 3-Oxo-5,6-dehydrosuberyl-CoA semialdehyde. Reaction R09836. No gene is listed for this step.
(5) 3-Oxo-5,6-dehydrosuberyl-CoA semialdehyde <=> 3-Oxo-5,6-dehydrosuberyl-CoA. Reaction R09820. No gene is listed for this step.
(6) 3-Oxo-5,6-dehydrosuberyl-CoA <=> 5-Carboxy-2-pentenoyl-CoA. 3-Oxo-5,6-dehydrosuberyl-CoA + CoA <=> 5-Carboxy-2-pentenoyl-CoA + Acetyl-CoA (R09839, EC 2.3.1.223). Catalysed by 2-(1,2-epoxy-1,2-dihydrophenyl)acetyl-CoA isomerase: JEQ17_05410, JEQ17_16920, JEQ17_20550.
(7) 5-Carboxy-2-pentenoyl-CoA <=> (3S)-3-Hydroxyadipyl-CoA. 5-Carboxy-2-pentenoyl-CoA + H2O <=> (3S)-3-Hydroxyadipyl-CoA (R06942, EC 4.2.1.17). Catalysed by enoyl-CoA hydratase: JEQ17_15230; 3-hydroxyacyl-CoA dehydrogenase / enoyl-CoA hydratase / 3-hydroxybutyryl-CoA epimerase: JEQ17_08880.
(8) (3S)-3-Hydroxyadipyl-CoA <=> 3-Oxoadipyl-CoA. (3S)-3-Hydroxyadipyl-CoA + NAD+ <=> 3-Oxoadipyl-CoA + NADH + H+ (R06941, EC 1.1.1.157, 1.1.1.35). Catalysed by 3-hydroxybutyryl-CoA dehydrogenase: JEQ17_10560, JEQ17_11220, JEQ17_15630, JEQ17_23720, JEQ17_37585; 3-hydroxyacyl-CoA dehydrogenase / enoyl-CoA hydratase / 3-hydroxybutyryl-CoA epimerase: JEQ17_08880.
(9) 3-Oxoadipyl-CoA <=> Succinyl-CoA. Succinyl-CoA + Acetyl-CoA <=> CoA + 3-Oxoadipyl-CoA (R00829, EC 2.3.1.16). Catalysed by acetyl-CoA acyltransferase: JEQ17_12645, JEQ17_32500, JEQ17_39230.

## PreQ1 biosynthesis, GTP => 7-Aminomethyl-7-deazaguanine (module M00988, partly present)
(1) GTP <=> Formamidopyrimidine nucleoside triphosphate. Reaction R00428 (folE), as in step 1 of module M00126.
(2) Formamidopyrimidine nucleoside triphosphate <=> 2,5-Diaminopyrimidine nucleoside triphosphate. Reaction R05046 (folE), as in step 2 of module M00126.
(3) 2,5-Diaminopyrimidine nucleoside triphosphate <=> 2,5-Diamino-6-(5'-triphosphoryl-3',4'-trihydroxy-2'-oxopentyl)-amino-4-oxopyrimidine. Reaction R05048 (folE), as in step 3 of module M00126.
(4) 2,5-Diamino-6-(5'-triphosphoryl-3',4'-trihydroxy-2'-oxopentyl)-amino-4-oxopyrimidine <=> 7,8-Dihydroneopterin 3'-triphosphate. Reaction R04639 (folE), as in step 4 of module M00126.
(5) 7,8-Dihydroneopterin 3'-triphosphate <=> 6-Carboxy-5,6,7,8-tetrahydropterin. 7,8-Dihydroneopterin 3'-triphosphate + H2O <=> 6-Carboxy-5,6,7,8-tetrahydropterin + Acetaldehyde + Triphosphate (R09959, EC 4.1.2.50). Catalysed by 6-pyruvoyltetrahydropterin/6-carboxytetrahydropterin synthase: JEQ17_49070.
(6) 6-Carboxy-5,6,7,8-tetrahydropterin <=> 7-Carboxy-7-carbaguanine. 6-Carboxy-5,6,7,8-tetrahydropterin <=> 7-Carboxy-7-carbaguanine + Ammonia (R10002, EC 4.3.99.3). Catalysed by 7-carboxy-7-deazaguanine synthase: JEQ17_49065.
(7) 7-Carboxy-7-carbaguanine <=> 7-Cyano-7-carbaguanine. 2 ATP + Ammonia + 7-Carboxy-7-carbaguanine <=> 2 AMP + 2 Diphosphate + 7-Cyano-7-carbaguanine (R09978, EC 6.3.4.20). Catalysed by 7-cyano-7-deazaguanine synthase: JEQ17_49035.
(8) 7-Cyano-7-carbaguanine <=> 7-Aminomethyl-7-carbaguanine. Reaction R07605. No gene is listed for this step.

## Shikimate pathway, phosphoenolpyruvate + erythrose-4P => chorismate (module M00022, partly present)
(1) Phosphoenolpyruvate + D-Erythrose 4-phosphate <=> 2-Dehydro-3-deoxy-D-arabino-heptonate 7-phosphate. Phosphoenolpyruvate + D-Erythrose 4-phosphate + H2O <=> 2-Dehydro-3-deoxy-D-arabino-heptonate 7-phosphate + Orthophosphate (R01826, EC 2.5.1.54). Catalysed by 3-deoxy-7-phosphoheptulonate synthase: JEQ17_33880.
(2) 2-Dehydro-3-deoxy-D-arabino-heptonate 7-phosphate <=> 3-Dehydroquinate. 2-Dehydro-3-deoxy-D-arabino-heptonate 7-phosphate <=> 3-Dehydroquinate + Orthophosphate (R03083, EC 4.2.3.4). Catalysed by 3-dehydroquinate synthase: JEQ17_38295.
(3) 3-Dehydroquinate <=> 3-Dehydroshikimate. 3-Dehydroquinate <=> 3-Dehydroshikimate + H2O (R03084, EC 4.2.1.10). Catalysed by 3-dehydroquinate dehydratase II: aroQ (JEQ17_34940).
(4) 3-Dehydroshikimate <=> Shikimate. Reaction R02413. No gene is listed for this step.
(5) Shikimate <=> Shikimate 3-phosphate. ATP + Shikimate <=> ADP + Shikimate 3-phosphate (R02412, EC 2.7.1.71). Catalysed by shikimate kinase: JEQ17_38290.
(6) Shikimate 3-phosphate <=> 5-O-(1-Carboxyvinyl)-3-phosphoshikimate. Phosphoenolpyruvate + Shikimate 3-phosphate <=> Orthophosphate + 5-O-(1-Carboxyvinyl)-3-phosphoshikimate (R03460, EC 2.5.1.19). Catalysed by 3-phosphoshikimate 1-carboxyvinyltransferase: aroA (JEQ17_16485).
(7) 5-O-(1-Carboxyvinyl)-3-phosphoshikimate <=> Chorismate. 5-O-(1-Carboxyvinyl)-3-phosphoshikimate <=> Chorismate + Orthophosphate (R01714, EC 4.2.3.5). Catalysed by chorismate synthase: aroC (JEQ17_38285).

## Tryptophan biosynthesis, chorismate => tryptophan (module M00023, partly present)
(1) Chorismate <=> Anthranilate. Chorismate + Ammonia <=> Anthranilate + Pyruvate + H2O (R00985, EC 4.1.3.27). Catalysed by anthranilate synthase component I: JEQ17_34265. Alternatively: Chorismate + L-Glutamine <=> Anthranilate + Pyruvate + L-Glutamate (R00986, EC 4.1.3.27). Catalysed by anthranilate synthase component I: JEQ17_34265.
(2) Anthranilate <=> N-(5-Phospho-D-ribosyl)anthranilate. N-(5-Phospho-D-ribosyl)anthranilate + Diphosphate <=> Anthranilate + 5-Phospho-alpha-D-ribose 1-diphosphate (R01073, EC 2.4.2.18). Catalysed by anthranilate phosphoribosyltransferase: trpD (JEQ17_33715).
(3) N-(5-Phospho-D-ribosyl)anthranilate <=> 1-(2-Carboxyphenylamino)-1-deoxy-D-ribulose 5-phosphate (R03509, EC 5.3.1.24). Catalysed by phosphoribosylanthranilate isomerase: JEQ17_15820, JEQ17_24515; phosphoribosyl isomerase A: priA.
(4) 1-(2-Carboxyphenylamino)-1-deoxy-D-ribulose 5-phosphate <=> Indoleglycerol phosphate. 1-(2-Carboxyphenylamino)-1-deoxy-D-ribulose 5-phosphate <=> Indoleglycerol phosphate + CO2 + H2O (R03508, EC 4.1.1.48). Catalysed by indole-3-glycerol phosphate synthase: trpC (JEQ17_34285).
(5) Indoleglycerol phosphate <=> L-Tryptophan. L-Serine + Indoleglycerol phosphate <=> L-Tryptophan + D-Glyceraldehyde 3-phosphate + H2O (R02722, EC 4.2.1.20). Catalysed by tryptophan synthase alpha chain: JEQ17_34300, JEQ17_49200; tryptophan synthase beta chain: trpB (JEQ17_34295).

## Riboflavin biosynthesis, plants and bacteria, GTP => riboflavin/FMN/FAD (module M00125, partly present)
(1) GTP <=> 2,5-Diamino-6-(5-phospho-D-ribosylamino)pyrimidin-4(3H)-one. GTP + 4 H2O <=> Formate + 2,5-Diamino-6-(5-phospho-D-ribosylamino)pyrimidin-4(3H)-one + 2 Orthophosphate (R00425, EC 3.5.4.25). Catalysed by GTP cyclohydrolase II: ribA (JEQ17_09535), JEQ17_22090; 3,4-dihydroxy 2-butanone 4-phosphate synthase / GTP cyclohydrolase II: JEQ17_38565.
(2) 2,5-Diamino-6-(5-phospho-D-ribosylamino)pyrimidin-4(3H)-one <=> 5-Amino-6-(5'-phosphoribosylamino)uracil. Reaction R03459. No gene is listed for this step.
(3) 5-Amino-6-(5'-phosphoribosylamino)uracil <=> 5-Amino-6-(5'-phospho-D-ribitylamino)uracil. Reaction R03458. No gene is listed for this step.
(4) 5-Amino-6-(5'-phospho-D-ribitylamino)uracil <=> 5-Amino-6-(1-D-ribitylamino)uracil. Reaction R07280. No gene is listed for this step.
(5) New starting compound: D-Ribulose 5-phosphate <=> L-3,4-Dihydroxybutan-2-one 4-phosphate. D-Ribulose 5-phosphate <=> L-3,4-Dihydroxybutan-2-one 4-phosphate + Formate (R07281, EC 4.1.99.12). Catalysed by 3,4-dihydroxy 2-butanone 4-phosphate synthase / GTP cyclohydrolase II: JEQ17_38565.
(6) 5-Amino-6-(1-D-ribitylamino)uracil + L-3,4-Dihydroxybutan-2-one 4-phosphate <=> 6,7-Dimethyl-8-(D-ribityl)lumazine. 5-Amino-6-(1-D-ribitylamino)uracil + L-3,4-Dihydroxybutan-2-one 4-phosphate <=> 6,7-Dimethyl-8-(D-ribityl)lumazine + 2 H2O + Orthophosphate (R04457, EC 2.5.1.78). Catalysed by 6,7-dimethyl-8-ribityllumazine synthase: JEQ17_38570.
(7) 6,7-Dimethyl-8-(D-ribityl)lumazine <=> Riboflavin. 2 6,7-Dimethyl-8-(D-ribityl)lumazine <=> Riboflavin + 5-Amino-6-(1-D-ribitylamino)uracil (R00066, EC 2.5.1.9). Catalysed by riboflavin synthase: JEQ17_38555.
(8) Riboflavin <=> FMN. ATP + Riboflavin <=> ADP + FMN (R00549, EC 2.7.1.26). Catalysed by riboflavin kinase / FMN adenylyltransferase: JEQ17_13850.
(9) FMN <=> FAD. ATP + FMN <=> Diphosphate + FAD (R00161, EC 2.7.7.2). Catalysed by riboflavin kinase / FMN adenylyltransferase: JEQ17_13850.

## De novo pyrimidine biosynthesis, glutamine (+ PRPP) => UMP (module M00051, partly present)
(1) L-Glutamine <=> Carbamoyl phosphate. Reaction R00575 (carB, carA), as in step 2 of module M00978.
(2) Carbamoyl phosphate <=> N-Carbamoyl-L-aspartate. Carbamoyl phosphate + L-Aspartate <=> Orthophosphate + N-Carbamoyl-L-aspartate (R01397, EC 2.1.3.2). Catalysed by aspartate carbamoyltransferase catalytic subunit: JEQ17_38330.
(3) N-Carbamoyl-L-aspartate <=> (S)-Dihydroorotate. (S)-Dihydroorotate + H2O <=> N-Carbamoyl-L-aspartate (R01993, EC 3.5.2.3). Catalysed by dihydroorotase: JEQ17_38335.
(4) (S)-Dihydroorotate <=> Orotate. (S)-Dihydroorotate + Quinone <=> Orotate + Hydroquinone (R01868, EC 1.3.5.2). Catalysed by dihydroorotate dehydrogenase: JEQ17_38355.
(5) Orotate + 5-Phospho-alpha-D-ribose 1-diphosphate <=> Orotidine 5'-phosphate. Orotidine 5'-phosphate + Diphosphate <=> Orotate + 5-Phospho-alpha-D-ribose 1-diphosphate (R01870, EC 2.4.2.10). Catalysed by orotate phosphoribosyltransferase: JEQ17_25140.
(6) Orotidine 5'-phosphate <=> UMP. Orotidine 5'-phosphate <=> UMP + CO2 (R00965, EC 4.1.1.23). Catalysed by orotidine-5'-phosphate decarboxylase: pyrF (JEQ17_38360).

## Ubiquinone biosynthesis, prokaryotes, chorismate (+ polyprenyl-PP) => ubiquinol (module M00117, partly present)
(1) Chorismate <=> 4-Hydroxybenzoate. Reaction R01302. No gene is listed for this step.
(2) 4-Hydroxybenzoate + all-trans-Polyprenyl diphosphate <=> 4-Hydroxy-3-polyprenylbenzoate. all-trans-Polyprenyl diphosphate + 4-Hydroxybenzoate <=> 4-Hydroxy-3-polyprenylbenzoate + Diphosphate (R05000, EC 2.5.1.39). Catalysed by 4-hydroxybenzoate polyprenyltransferase: JEQ17_26770.
(3) 4-Hydroxy-3-polyprenylbenzoate <=> 2-Polyprenylphenol. 2-Polyprenylphenol + CO2 <=> 4-Hydroxy-3-polyprenylbenzoate (R04985, EC 4.1.1.98). Catalysed by 4-hydroxy-3-polyprenylbenzoate decarboxylase: JEQ17_26765; flavin prenyltransferase: JEQ17_26775.
(4) 2-Polyprenylphenol <=> 2-Polyprenyl-6-hydroxyphenol. Reaction R08768. No gene is listed for this step.
(5) 2-Polyprenyl-6-hydroxyphenol <=> 2-Polyprenyl-6-methoxyphenol. 2-Polyprenyl-6-hydroxyphenol + S-Adenosyl-L-methionine <=> 2-Polyprenyl-6-methoxyphenol + S-Adenosyl-L-homocysteine (R08769, EC 2.1.1.222). Catalysed by 2-polyprenyl-6-hydroxyphenyl methylase / 3-demethylubiquinone-9 3-methyltransferase: JEQ17_01245.
(6) 2-Polyprenyl-6-methoxyphenol <=> 2-Methoxy-6-all-trans-polyprenyl-1,4-benzoquinol. 2-Polyprenyl-6-methoxyphenol + Oxygen <=> 2-Methoxy-6-all-trans-polyprenyl-1,4-benzoquinol + H2O (R12658, EC 1.14.13.-). Catalysed by 2-octaprenyl-6-methoxyphenol hydroxylase: JEQ17_25945.
(7) 2-Methoxy-6-all-trans-polyprenyl-1,4-benzoquinol <=> 5-Methoxy-2-methyl-3-(all-trans-polyprenyl)benzene-1,4-diol. S-Adenosyl-L-methionine + 2-Methoxy-6-all-trans-polyprenyl-1,4-benzoquinol <=> S-Adenosyl-L-homocysteine + 5-Methoxy-2-methyl-3-(all-trans-polyprenyl)benzene-1,4-diol (R09737, EC 2.1.1.201). Catalysed by demethylmenaquinone methyltransferase / 2-methoxy-6-polyprenyl-1,4-benzoquinol methylase: JEQ17_00410, JEQ17_27195.
